Central Metabolism in Clostridium botulinum B str Eklund 17B NRP
Subsystem of EMBL GEMs Clostridium botulinum B str Eklund 17B NRP, a genome-scale metabolic model of Clostridium botulinum B str Eklund 17B NRP. It holds 4 reactions and 7 genes.
The model file names no subsystems; reactions are grouped by the subsystem or pathway that their identifiers have in BiGG, VMH, KEGG or MetaCyc, so a group may be only a fragment of its pathway.

1. 1,3-propanediol dehydrogenase, EC 1.1.1.202
   H+ + NADH + 3-Hydroxypropanal ⇌ NAD+ + 1,3-Propanediol  (cytosol)
   Genes: WP_012424983.1 or WP_012425595.1

2. Inositol 2-dehydrogenase, EC 1.1.1.18
   Myo-Inositol + NAD+ → H+ + NADH + 2-Inosose  (cytosol)
   Genes: WP_012423683.1

3. 3-oxoacid CoA-transferase (Succinyl-CoA: acetoacetate), EC 2.8.3.5
   Acetoacetate + Succinyl-CoA → Acetoacetyl-CoA + Succinate  (cytosol)
   Genes: WP_012423266.1 or WP_012423599.1 or (WP_012423314.1 and WP_012423599.1)

4. Pyruvate,phosphate dikinase., EC 2.7.9.1
   ATP + Phosphate + Pyruvate → AMP + H+ + Phosphoenolpyruvate + Diphosphate  (cytosol)
   Genes: WP_012423689.1

Genes: WP_012424983.1, WP_012425595.1, WP_012423683.1, WP_012423266.1, WP_012423599.1, WP_012423314.1, WP_012423689.1